modelPP_BGL (edkerk/pcSecYeastSpecies): Reactions with no subsystem (part 21 of 122)
Organism: Komagataella phaffii GS115
18080 reactions and 849 genes.

- 0.4 GDP-D-mannose + PAS_chr1-1_0009_M8_GNG_G3 → 0.4 GDP + PAS_chr1-1_0009_M8_GNG_G4 in the Golgi. PAS chr1-1 0009 M8 GLNG Golgi N linked glycosylation II sec Mnn2pA complex, no gene assigned.
- PAS_chr1-1_0009_M8_GNG_G4 → PAS_chr1-1_0009_M8_GNG_G4_mature in the Golgi. PAS_chr1-1_0009_M8_GNG_G4 Mature, no gene assigned.
- 0.4 GDP-D-mannose + PAS_chr1-1_0009_M8_GNG_G3 → 0.4 GDP + PAS_chr1-1_0009_M8_GNG_G4 in the Golgi. PAS chr1-1 0009 M8 GLNG Golgi N linked glycosylation II sec Mnn2pB complex, no gene assigned.
- 0.4 GDP-D-mannose + PAS_chr1-1_0009_M8_GNG_G3 → 0.4 GDP + PAS_chr1-1_0009_M8_GNG_G4 in the Golgi. PAS chr1-1 0009 M8 GLNG Golgi N linked glycosylation II sec Mnn2pC complex, no gene assigned.
- 14 ATP + 14 H2O + PAS_chr1-1_0013 → 14 ADP + 14 Phosphate + 14 H+ + PAS_chr1-1_0013_misf in the endoplasmic reticulum. PAS chr1-1 0013 ERAD misfold sec Kar2p complex, no gene assigned.
- PAS_chr1-1_0013_misf → PAS_chr1-1_0013_misf_G1 in the endoplasmic reticulum. PAS_chr1-1_0013_ERAD2B, no gene assigned.
- PAS_chr1-1_0013_misf_G1 → PAS_chr1-1_0013_misf_G2 in the endoplasmic reticulum. PAS_chr1-1_0013_ER no real function3, no gene assigned.
- PAS_chr1-1_0013_misf_G2 → PAS_chr1-1_0013_misf_G3 in the endoplasmic reticulum. PAS_chr1-1_0013_ER no real function4, no gene assigned.
- PAS_chr1-1_0013_misf_G3 → PAS_chr1-1_0013_misf_G4 in the endoplasmic reticulum. PAS chr1-1 0013 GPImisfoldII, no gene assigned.
- PAS_chr1-1_0013_misf_G4 → PAS_chr1-1_0013_misf_G5 in the endoplasmic reticulum. PAS chr1-1 0013 sec Ubc6p Ubc7p Hrd1p Hrd3p Der1p complex, no gene assigned.
- PAS_chr1-1_0013_misf_G4 → PAS_chr1-1_0013_misf_G5 in the endoplasmic reticulum. PAS_chr1-1_0013_ERADM2_sec_Ubc6p_Ubc7p_Doa10p_complex, no gene assigned.
- PAS_chr1-1_0013_misf → PAS_chr1-1_0013_misf2 in the endoplasmic reticulum. PAS_chr1-1_0013_cycle_accumulation, no gene assigned.
- 140 ATP + 140 H2O + PAS_chr1-1_0013_misf2 → 140 ADP + 140 Phosphate + 140 H+ + PAS_chr1-1_0013_misfolding_acc in the endoplasmic reticulum. PAS chr1-1 0013 cycle accumulation sec acc kar2p complex, no gene assigned.
- PAS_chr1-1_0013_misf_G6 → PAS_chr1-1_0013_misfolding in the cytoplasm. PAS chr1-1 0013 ERAD sec Dsk2p Rad23p Uba1p complex, no gene assigned.
- PAS_chr1-1_0013_misfolding → PAS_chr1-1_0013_subunit in the cytoplasm. PAS_chr1-1_0013_degradation_misfolding_c, no gene assigned.
- 677 H2O + 677 ATP + PAS_chr1-1_0013_subunit → 677 H+ + 677 Phosphate + 22 L-Glutamine + 21 L-Glutamate + 677 ADP + 11 L-Methionine + 34 L-Serine + 17 L-Alanine + 26 L-Aspartate + 33 Glycine + 25 L-Asparagine + 22 L-Arginine + 15 L-Tryptophan + 34 L-Phenylalanine + 32 L-Lysine + 24 L-Tyrosine + 22 L-Threonine + 6 L-Cysteine + 55 L-Leucine + 27 L-Histidine + 33 L-Valine + 20 L-Proline + 43 L-Isoleucine in the cytoplasm. r_PAS_chr1-1_0013_subunit_degradation, no gene assigned.
- H2O + GTP + PAS_chr1-1_0013 → Phosphate + H+ + GDP + PAS_chr1-1_0013_COP_coated in the endoplasmic reticulum. PAS_chr1-1_0013_COPII_TransM_ERGL1B_sec_Sec12p_Sar1p_Sec23p_Sec24p_Bet1p_Bos1p_complex Pre budding complex forming for soluble proteins, no gene assigned.
- H2O + GTP + PAS_chr1-1_0013 → Phosphate + H+ + GDP + PAS_chr1-1_0013_COP_coated in the endoplasmic reticulum. PAS_chr1-1_0013_COPII_TransM_ERGL1B_sec_Sec12p_Sar1p_Shl23p_Lst1p_Bet1p_Bos1p_complex Pre budding complex forming for soluble proteins, no gene assigned.
- PAS_chr1-1_0013 → PAS_chr1-1_0013_mature in the Golgi. PAS_chr1-1_0013 Mature, no gene assigned.
- 13 ATP + 13 H2O + PAS_chr1-1_0028 → 13 ADP + 13 Phosphate + 13 H+ + PAS_chr1-1_0028_misf in the endoplasmic reticulum. PAS chr1-1 0028 ERAD misfold sec Kar2p complex, no gene assigned.
- PAS_chr1-1_0028_misf → PAS_chr1-1_0028_misf_G1 in the endoplasmic reticulum. PAS_chr1-1_0028_ERAD2B, no gene assigned.
- PAS_chr1-1_0028_misf_G1 → PAS_chr1-1_0028_misf_G2 in the endoplasmic reticulum. PAS_chr1-1_0028_ER no real function3, no gene assigned.
- PAS_chr1-1_0028_misf_G2 → PAS_chr1-1_0028_misf_G3 in the endoplasmic reticulum. PAS_chr1-1_0028_ER no real function4, no gene assigned.
- PAS_chr1-1_0028_misf_G3 → PAS_chr1-1_0028_misf_G4 in the endoplasmic reticulum. PAS chr1-1 0028 GPImisfoldII, no gene assigned.
- PAS_chr1-1_0028_misf_G4 → PAS_chr1-1_0028_misf_G5 in the endoplasmic reticulum. PAS_chr1-1_0028_Survaliancecplx formation of misfoled protein_Yos9p_Hrd3p_Hrd1p_Usa1p_Der1p, no gene assigned.
- PAS_chr1-1_0028_misf → PAS_chr1-1_0028_misf2 in the endoplasmic reticulum. PAS_chr1-1_0028_cycle_accumulation, no gene assigned.
- 130 ATP + 130 H2O + PAS_chr1-1_0028_misf2 → 130 ADP + 130 Phosphate + 130 H+ + PAS_chr1-1_0028_misfolding_acc in the endoplasmic reticulum. PAS chr1-1 0028 cycle accumulation sec acc kar2p complex, no gene assigned.
- PAS_chr1-1_0028_misf_G6 → PAS_chr1-1_0028_misfolding in the cytoplasm. PAS chr1-1 0028 ERAD sec Dsk2p Rad23p Uba1p complex, no gene assigned.
- PAS_chr1-1_0028_misfolding → PAS_chr1-1_0028_subunit in the cytoplasm. PAS_chr1-1_0028_degradation_misfolding_c, no gene assigned.
- 661 H2O + 661 ATP + PAS_chr1-1_0028_subunit → 661 H+ + 661 Phosphate + 23 L-Glutamine + 18 L-Glutamate + 661 ADP + 15 L-Methionine + 24 L-Serine + 37 L-Alanine + 21 L-Aspartate + 51 Glycine + 20 L-Asparagine + 20 L-Arginine + 9 L-Tryptophan + 45 L-Phenylalanine + 17 L-Lysine + 13 L-Tyrosine + 35 L-Threonine + 14 L-Cysteine + 51 L-Leucine + 3 L-Histidine + 36 L-Valine + 16 L-Proline + 42 L-Isoleucine in the cytoplasm. r_PAS_chr1-1_0028_subunit_degradation, no gene assigned.
- H2O + GTP + PAS_chr1-1_0028 → Phosphate + H+ + GDP + PAS_chr1-1_0028_COP_coated in the endoplasmic reticulum. PAS_chr1-1_0028_COPII_TransM_ERGL1B_sec_Sec12p_Sar1p_Sec23p_Sec24p_Bet1p_Bos1p_complex Pre budding complex forming for soluble proteins, no gene assigned.
- H2O + GTP + PAS_chr1-1_0028 → Phosphate + H+ + GDP + PAS_chr1-1_0028_COP_coated in the endoplasmic reticulum. PAS_chr1-1_0028_COPII_TransM_ERGL1B_sec_Sec12p_Sar1p_Shl23p_Lst1p_Bet1p_Bos1p_complex Pre budding complex forming for soluble proteins, no gene assigned.
- PAS_chr1-1_0028 → PAS_chr1-1_0028_mature in the Golgi. PAS_chr1-1_0028 Mature, no gene assigned.
- PAS_chr1-1_0030_misfolding → PAS_chr1-1_0030_subunit in the cytoplasm. PAS_chr1-1_0030_degradation_misfolding_c, no gene assigned.
- 759 H2O + 759 ATP + PAS_chr1-1_0030_subunit → 759 H+ + 759 Phosphate + 12 L-Glutamine + 28 L-Glutamate + 759 ADP + 14 L-Methionine + 48 L-Serine + 55 L-Alanine + 16 L-Aspartate + 52 Glycine + 22 L-Asparagine + 18 L-Arginine + 15 L-Tryptophan + 36 L-Phenylalanine + 30 L-Lysine + 19 L-Tyrosine + 23 L-Threonine + 9 L-Cysteine + 61 L-Leucine + 4 L-Histidine + 50 L-Valine + 22 L-Proline + 51 L-Isoleucine in the cytoplasm. r_PAS_chr1-1_0030_subunit_degradation, no gene assigned.
- GDP-D-mannose + PAS_chr1-1_0030_M8 → GDP + PAS_chr1-1_0030_M8_GNG_G1 in the Golgi. PAS chr1-1 0030 M8 GLNG Golgi N linked glycosylation I sec Och1p complex, no gene assigned.
- 1.8 GDP-D-mannose + PAS_chr1-1_0030_M8_GNG_G1 → 1.8 GDP + PAS_chr1-1_0030_M8_GNG_G2 in the Golgi. PAS chr1-1 0030 M8 GLNG Golgi N linked glycosylation II sec MPOLI complex, no gene assigned.
- 6 GDP-D-mannose + PAS_chr1-1_0030_M8_GNG_G2 → 6 GDP + PAS_chr1-1_0030_M8_GNG_G3 in the Golgi. PAS chr1-1 0030 M8 GLNG Golgi N linked glycosylation III sec MPoLII complex, no gene assigned.
- 0.2 GDP-D-mannose + PAS_chr1-1_0030_M8_GNG_G3 → 0.2 GDP + PAS_chr1-1_0030_M8_GNG_G4 in the Golgi. PAS chr1-1 0030 M8 GLNG Golgi N linked glycosylation II sec Mnn2pA complex, no gene assigned.
- PAS_chr1-1_0030_M8_GNG_G4 → PAS_chr1-1_0030_M8_GNG_G4_mature in the Golgi. PAS_chr1-1_0030_M8_GNG_G4 Mature, no gene assigned.
- 0.2 GDP-D-mannose + PAS_chr1-1_0030_M8_GNG_G3 → 0.2 GDP + PAS_chr1-1_0030_M8_GNG_G4 in the Golgi. PAS chr1-1 0030 M8 GLNG Golgi N linked glycosylation II sec Mnn2pB complex, no gene assigned.
- 0.2 GDP-D-mannose + PAS_chr1-1_0030_M8_GNG_G3 → 0.2 GDP + PAS_chr1-1_0030_M8_GNG_G4 in the Golgi. PAS chr1-1 0030 M8 GLNG Golgi N linked glycosylation II sec Mnn2pC complex, no gene assigned.
- PAS_chr1-1_0044_misfolding → PAS_chr1-1_0044_subunit in the cytoplasm. PAS_chr1-1_0044_degradation_misfolding_c, no gene assigned.
- 405 H2O + 405 ATP + PAS_chr1-1_0044_subunit → 405 H+ + 405 Phosphate + 13 L-Glutamine + 18 L-Glutamate + 405 ADP + 7 L-Methionine + 24 L-Serine + 13 L-Alanine + 22 L-Aspartate + 13 Glycine + 17 L-Asparagine + 14 L-Arginine + 5 L-Tryptophan + 19 L-Phenylalanine + 18 L-Lysine + 10 L-Tyrosine + 18 L-Threonine + 3 L-Cysteine + 38 L-Leucine + 11 L-Histidine + 19 L-Valine + 9 L-Proline + 22 L-Isoleucine in the cytoplasm. r_PAS_chr1-1_0044_subunit_degradation, no gene assigned.
- GDP-D-mannose + PAS_chr1-1_0044_OG_M1_M8 → GDP + PAS_chr1-1_0044_OG_M1_M8_GNG_G1 in the Golgi. PAS chr1-1 0044 OG M1 M8 GLNG Golgi N linked glycosylation I sec Och1p complex, no gene assigned.
- 1.8 GDP-D-mannose + PAS_chr1-1_0044_OG_M1_M8_GNG_G1 → 1.8 GDP + PAS_chr1-1_0044_OG_M1_M8_GNG_G2 in the Golgi. PAS chr1-1 0044 OG M1 M8 GLNG Golgi N linked glycosylation II sec MPOLI complex, no gene assigned.
- 6 GDP-D-mannose + PAS_chr1-1_0044_OG_M1_M8_GNG_G2 → 6 GDP + PAS_chr1-1_0044_OG_M1_M8_GNG_G3 in the Golgi. PAS chr1-1 0044 OG M1 M8 GLNG Golgi N linked glycosylation III sec MPoLII complex, no gene assigned.
- 0.2 GDP-D-mannose + PAS_chr1-1_0044_OG_M1_M8_GNG_G3 → 0.2 GDP + PAS_chr1-1_0044_OG_M1_M8_GNG_G4 in the Golgi. PAS chr1-1 0044 OG M1 M8 GLNG Golgi N linked glycosylation II sec Mnn2pA complex, no gene assigned.
- 2 GDP-D-mannose + PAS_chr1-1_0044_OG_M1_M8_GNG_G4 → 2 GDP + PAS_chr1-1_0044_OG_M1_M8_GNG_G4_GOG_G1 in the Golgi. PAS chr1-1 0044 OG M1 M8 GNG G4 GLOG Golgi O linked manosylation I sec KTR complex, no gene assigned.
- PAS_chr1-1_0044_OG_M1_M8_GNG_G4_GOG_G1 → PAS_chr1-1_0044_OG_M1_M8_GNG_G4_GOG_G1_mature in the Golgi. PAS_chr1-1_0044_OG_M1_M8_GNG_G4_GOG_G1 Mature, no gene assigned.
- 0.2 GDP-D-mannose + PAS_chr1-1_0044_OG_M1_M8_GNG_G3 → 0.2 GDP + PAS_chr1-1_0044_OG_M1_M8_GNG_G4 in the Golgi. PAS chr1-1 0044 OG M1 M8 GLNG Golgi N linked glycosylation II sec Mnn2pB complex, no gene assigned.
- 0.2 GDP-D-mannose + PAS_chr1-1_0044_OG_M1_M8_GNG_G3 → 0.2 GDP + PAS_chr1-1_0044_OG_M1_M8_GNG_G4 in the Golgi. PAS chr1-1 0044 OG M1 M8 GLNG Golgi N linked glycosylation II sec Mnn2pC complex, no gene assigned.
- PAS_chr1-1_0047_peptide → PAS_chr1-1_0047_folding in the mitochondrion. PAS_chr1-1_0047 folding into m, no gene assigned.
- PAS_chr1-1_0047_folding → PAS_chr1-1_0047_misfolding in the mitochondrion. PAS_chr1-1_0047 Misfolding, no gene assigned.
- PAS_chr1-1_0047_misfolding → PAS_chr1-1_0047_subunit in the mitochondrion. PAS_chr1-1_0047 Misfolding, no gene assigned.
- PAS_chr1-1_0050_peptide → PAS_chr1-1_0050_folding in the mitochondrion. PAS_chr1-1_0050 folding into m, no gene assigned.
- PAS_chr1-1_0050_folding → PAS_chr1-1_0050_misfolding in the mitochondrion. PAS_chr1-1_0050 Misfolding, no gene assigned.
- PAS_chr1-1_0050_misfolding → PAS_chr1-1_0050_subunit in the mitochondrion. PAS_chr1-1_0050 Misfolding, no gene assigned.
- 17 ATP + 17 H2O + PAS_chr1-1_0063 → 17 ADP + 17 Phosphate + 17 H+ + PAS_chr1-1_0063_misf in the endoplasmic reticulum. PAS chr1-1 0063 ERAD misfold sec Kar2p complex, no gene assigned.
- PAS_chr1-1_0063_misf → PAS_chr1-1_0063_misf_G1 in the endoplasmic reticulum. PAS_chr1-1_0063_ERAD2B, no gene assigned.
- PAS_chr1-1_0063_misf_G1 → PAS_chr1-1_0063_misf_G2 in the endoplasmic reticulum. PAS_chr1-1_0063_ER no real function3, no gene assigned.
- PAS_chr1-1_0063_misf_G2 → PAS_chr1-1_0063_misf_G3 in the endoplasmic reticulum. PAS_chr1-1_0063_ER no real function4, no gene assigned.
- PAS_chr1-1_0063_misf_G3 → PAS_chr1-1_0063_misf_G4 in the endoplasmic reticulum. PAS chr1-1 0063 GPImisfoldII, no gene assigned.
- PAS_chr1-1_0063_misf_G4 → PAS_chr1-1_0063_misf_G5 in the endoplasmic reticulum. PAS chr1-1 0063 sec Ubc6p Ubc7p Hrd1p Hrd3p Der1p complex, no gene assigned.
- PAS_chr1-1_0063_misf_G4 → PAS_chr1-1_0063_misf_G5 in the endoplasmic reticulum. PAS_chr1-1_0063_ERADM2_sec_Ubc6p_Ubc7p_Doa10p_complex, no gene assigned.
- PAS_chr1-1_0063_misf → PAS_chr1-1_0063_misf2 in the endoplasmic reticulum. PAS_chr1-1_0063_cycle_accumulation, no gene assigned.
- 170 ATP + 170 H2O + PAS_chr1-1_0063_misf2 → 170 ADP + 170 Phosphate + 170 H+ + PAS_chr1-1_0063_misfolding_acc in the endoplasmic reticulum. PAS chr1-1 0063 cycle accumulation sec acc kar2p complex, no gene assigned.
- PAS_chr1-1_0063_misf_G6 → PAS_chr1-1_0063_misfolding in the cytoplasm. PAS chr1-1 0063 ERAD sec Dsk2p Rad23p Uba1p complex, no gene assigned.
- PAS_chr1-1_0063_misfolding → PAS_chr1-1_0063_subunit in the cytoplasm. PAS_chr1-1_0063_degradation_misfolding_c, no gene assigned.
- 859 H2O + 859 ATP + PAS_chr1-1_0063_subunit → 859 H+ + 859 Phosphate + 28 L-Glutamine + 42 L-Glutamate + 859 ADP + 16 L-Methionine + 65 L-Serine + 26 L-Alanine + 44 L-Aspartate + 37 Glycine + 46 L-Asparagine + 22 L-Arginine + 10 L-Tryptophan + 41 L-Phenylalanine + 44 L-Lysine + 29 L-Tyrosine + 25 L-Threonine + 8 L-Cysteine + 64 L-Leucine + 19 L-Histidine + 35 L-Valine + 25 L-Proline + 36 L-Isoleucine in the cytoplasm. r_PAS_chr1-1_0063_subunit_degradation, no gene assigned.
- H2O + GTP + PAS_chr1-1_0063 → Phosphate + H+ + GDP + PAS_chr1-1_0063_COP_coated in the endoplasmic reticulum. PAS_chr1-1_0063_COPII_TransM_ERGL1B_sec_Sec12p_Sar1p_Sec23p_Sec24p_Bet1p_Bos1p_complex Pre budding complex forming for soluble proteins, no gene assigned.
- H2O + GTP + PAS_chr1-1_0063 → Phosphate + H+ + GDP + PAS_chr1-1_0063_COP_coated in the endoplasmic reticulum. PAS_chr1-1_0063_COPII_TransM_ERGL1B_sec_Sec12p_Sar1p_Shl23p_Lst1p_Bet1p_Bos1p_complex Pre budding complex forming for soluble proteins, no gene assigned.
- PAS_chr1-1_0063 → PAS_chr1-1_0063_mature in the Golgi. PAS_chr1-1_0063 Mature, no gene assigned.
- PAS_chr1-1_0069_misfolding → PAS_chr1-1_0069_subunit in the cytoplasm. PAS_chr1-1_0069_degradation_misfolding_c, no gene assigned.
- 712 H2O + 712 ATP + PAS_chr1-1_0069_subunit → 712 H+ + 712 Phosphate + 13 L-Glutamine + 16 L-Glutamate + 712 ADP + 22 L-Methionine + 32 L-Serine + 27 L-Alanine + 21 L-Aspartate + 27 Glycine + 35 L-Asparagine + 29 L-Arginine + 19 L-Tryptophan + 48 L-Phenylalanine + 24 L-Lysine + 25 L-Tyrosine + 28 L-Threonine + 10 L-Cysteine + 64 L-Leucine + 12 L-Histidine + 34 L-Valine + 21 L-Proline + 42 L-Isoleucine in the cytoplasm. r_PAS_chr1-1_0069_subunit_degradation, no gene assigned.
- GDP-D-mannose + PAS_chr1-1_0069_OG_M1_M8 → GDP + PAS_chr1-1_0069_OG_M1_M8_GNG_G1 in the Golgi. PAS chr1-1 0069 OG M1 M8 GLNG Golgi N linked glycosylation I sec Och1p complex, no gene assigned.
- 1.8 GDP-D-mannose + PAS_chr1-1_0069_OG_M1_M8_GNG_G1 → 1.8 GDP + PAS_chr1-1_0069_OG_M1_M8_GNG_G2 in the Golgi. PAS chr1-1 0069 OG M1 M8 GLNG Golgi N linked glycosylation II sec MPOLI complex, no gene assigned.
- 6 GDP-D-mannose + PAS_chr1-1_0069_OG_M1_M8_GNG_G2 → 6 GDP + PAS_chr1-1_0069_OG_M1_M8_GNG_G3 in the Golgi. PAS chr1-1 0069 OG M1 M8 GLNG Golgi N linked glycosylation III sec MPoLII complex, no gene assigned.
- 0.2 GDP-D-mannose + PAS_chr1-1_0069_OG_M1_M8_GNG_G3 → 0.2 GDP + PAS_chr1-1_0069_OG_M1_M8_GNG_G4 in the Golgi. PAS chr1-1 0069 OG M1 M8 GLNG Golgi N linked glycosylation II sec Mnn2pA complex, no gene assigned.
- 2 GDP-D-mannose + PAS_chr1-1_0069_OG_M1_M8_GNG_G4 → 2 GDP + PAS_chr1-1_0069_OG_M1_M8_GNG_G4_GOG_G1 in the Golgi. PAS chr1-1 0069 OG M1 M8 GNG G4 GLOG Golgi O linked manosylation I sec KTR complex, no gene assigned.
- PAS_chr1-1_0069_OG_M1_M8_GNG_G4_GOG_G1 → PAS_chr1-1_0069_OG_M1_M8_GNG_G4_GOG_G1_mature in the Golgi. PAS_chr1-1_0069_OG_M1_M8_GNG_G4_GOG_G1 Mature, no gene assigned.
- 0.2 GDP-D-mannose + PAS_chr1-1_0069_OG_M1_M8_GNG_G3 → 0.2 GDP + PAS_chr1-1_0069_OG_M1_M8_GNG_G4 in the Golgi. PAS chr1-1 0069 OG M1 M8 GLNG Golgi N linked glycosylation II sec Mnn2pB complex, no gene assigned.
- 0.2 GDP-D-mannose + PAS_chr1-1_0069_OG_M1_M8_GNG_G3 → 0.2 GDP + PAS_chr1-1_0069_OG_M1_M8_GNG_G4 in the Golgi. PAS chr1-1 0069 OG M1 M8 GLNG Golgi N linked glycosylation II sec Mnn2pC complex, no gene assigned.
- 8 ATP + 8 H2O + PAS_chr1-1_0081 → 8 ADP + 8 Phosphate + 8 H+ + PAS_chr1-1_0081_misf in the endoplasmic reticulum. PAS chr1-1 0081 ERAD misfold sec Kar2p complex, no gene assigned.
- PAS_chr1-1_0081_misf → PAS_chr1-1_0081_misf_G1 in the endoplasmic reticulum. PAS_chr1-1_0081_ERAD2B, no gene assigned.
- PAS_chr1-1_0081_misf_G1 → PAS_chr1-1_0081_misf_G2 in the endoplasmic reticulum. PAS_chr1-1_0081_ER no real function3, no gene assigned.
- PAS_chr1-1_0081_misf_G2 → PAS_chr1-1_0081_misf_G3 in the endoplasmic reticulum. PAS_chr1-1_0081_ER no real function4, no gene assigned.
- PAS_chr1-1_0081_misf_G3 → PAS_chr1-1_0081_misf_G4 in the endoplasmic reticulum. PAS chr1-1 0081 GPImisfoldII, no gene assigned.
- PAS_chr1-1_0081_misf_G4 → PAS_chr1-1_0081_misf_G5 in the endoplasmic reticulum. PAS_chr1-1_0081_Survaliancecplx formation of misfoled protein_Yos9p_Hrd3p_Hrd1p_Usa1p_Der1p, no gene assigned.
- PAS_chr1-1_0081_misf → PAS_chr1-1_0081_misf2 in the endoplasmic reticulum. PAS_chr1-1_0081_cycle_accumulation, no gene assigned.
- 80 ATP + 80 H2O + PAS_chr1-1_0081_misf2 → 80 ADP + 80 Phosphate + 80 H+ + PAS_chr1-1_0081_misfolding_acc in the endoplasmic reticulum. PAS chr1-1 0081 cycle accumulation sec acc kar2p complex, no gene assigned.
- PAS_chr1-1_0081_misf_G6 → PAS_chr1-1_0081_misfolding in the cytoplasm. PAS chr1-1 0081 ERAD sec Dsk2p Rad23p Uba1p complex, no gene assigned.
- PAS_chr1-1_0081_misfolding → PAS_chr1-1_0081_subunit in the cytoplasm. PAS_chr1-1_0081_degradation_misfolding_c, no gene assigned.
- 390 H2O + 390 ATP + PAS_chr1-1_0081_subunit → 390 H+ + 390 Phosphate + 17 L-Glutamine + 11 L-Glutamate + 390 ADP + 11 L-Methionine + 18 L-Serine + 21 L-Alanine + 4 L-Aspartate + 31 Glycine + 15 L-Asparagine + 14 L-Arginine + 3 L-Tryptophan + 9 L-Phenylalanine + 14 L-Lysine + 12 L-Tyrosine + 18 L-Threonine + 5 L-Cysteine + 30 L-Leucine + 6 L-Histidine + 26 L-Valine + 12 L-Proline + 24 L-Isoleucine in the cytoplasm. r_PAS_chr1-1_0081_subunit_degradation, no gene assigned.
- H2O + GTP + PAS_chr1-1_0081 → Phosphate + H+ + GDP + PAS_chr1-1_0081_COP_coated in the endoplasmic reticulum. PAS_chr1-1_0081_COPII_TransM_ERGL1B_sec_Sec12p_Sar1p_Sec23p_Sec24p_Bet1p_Bos1p_complex Pre budding complex forming for soluble proteins, no gene assigned.
- H2O + GTP + PAS_chr1-1_0081 → Phosphate + H+ + GDP + PAS_chr1-1_0081_COP_coated in the endoplasmic reticulum. PAS_chr1-1_0081_COPII_TransM_ERGL1B_sec_Sec12p_Sar1p_Shl23p_Lst1p_Bet1p_Bos1p_complex Pre budding complex forming for soluble proteins, no gene assigned.
- PAS_chr1-1_0081 → PAS_chr1-1_0081_mature in the Golgi. PAS_chr1-1_0081 Mature, no gene assigned.
- PAS_chr1-1_0103_misfolding → PAS_chr1-1_0103_subunit in the cytoplasm. PAS_chr1-1_0103_degradation_misfolding_c, no gene assigned.
- 370 H2O + 370 ATP + PAS_chr1-1_0103_subunit → 370 H+ + 370 Phosphate + 14 L-Glutamine + 15 L-Glutamate + 370 ADP + 4 L-Methionine + 22 L-Serine + 15 L-Alanine + 21 L-Aspartate + 18 Glycine + 9 L-Asparagine + 11 L-Arginine + 10 L-Tryptophan + 16 L-Phenylalanine + 12 L-Lysine + 10 L-Tyrosine + 19 L-Threonine + 6 L-Cysteine + 20 L-Leucine + 9 L-Histidine + 12 L-Valine + 24 L-Proline + 19 L-Isoleucine in the cytoplasm. r_PAS_chr1-1_0103_subunit_degradation, no gene assigned.
- GDP-D-mannose + PAS_chr1-1_0103_OG_M1_M8 → GDP + PAS_chr1-1_0103_OG_M1_M8_GNG_G1 in the Golgi. PAS chr1-1 0103 OG M1 M8 GLNG Golgi N linked glycosylation I sec Och1p complex, no gene assigned.
- 1.8 GDP-D-mannose + PAS_chr1-1_0103_OG_M1_M8_GNG_G1 → 1.8 GDP + PAS_chr1-1_0103_OG_M1_M8_GNG_G2 in the Golgi. PAS chr1-1 0103 OG M1 M8 GLNG Golgi N linked glycosylation II sec MPOLI complex, no gene assigned.
- 6 GDP-D-mannose + PAS_chr1-1_0103_OG_M1_M8_GNG_G2 → 6 GDP + PAS_chr1-1_0103_OG_M1_M8_GNG_G3 in the Golgi. PAS chr1-1 0103 OG M1 M8 GLNG Golgi N linked glycosylation III sec MPoLII complex, no gene assigned.
- 0.2 GDP-D-mannose + PAS_chr1-1_0103_OG_M1_M8_GNG_G3 → 0.2 GDP + PAS_chr1-1_0103_OG_M1_M8_GNG_G4 in the Golgi. PAS chr1-1 0103 OG M1 M8 GLNG Golgi N linked glycosylation II sec Mnn2pA complex, no gene assigned.
- 4 GDP-D-mannose + PAS_chr1-1_0103_OG_M1_M8_GNG_G4 → 4 GDP + PAS_chr1-1_0103_OG_M1_M8_GNG_G4_GOG_G1 in the Golgi. PAS chr1-1 0103 OG M1 M8 GNG G4 GLOG Golgi O linked manosylation I sec KTR complex, no gene assigned.
- PAS_chr1-1_0103_OG_M1_M8_GNG_G4_GOG_G1 → PAS_chr1-1_0103_OG_M1_M8_GNG_G4_GOG_G1_mature in the Golgi. PAS_chr1-1_0103_OG_M1_M8_GNG_G4_GOG_G1 Mature, no gene assigned.
- 0.2 GDP-D-mannose + PAS_chr1-1_0103_OG_M1_M8_GNG_G3 → 0.2 GDP + PAS_chr1-1_0103_OG_M1_M8_GNG_G4 in the Golgi. PAS chr1-1 0103 OG M1 M8 GLNG Golgi N linked glycosylation II sec Mnn2pB complex, no gene assigned.
- 0.2 GDP-D-mannose + PAS_chr1-1_0103_OG_M1_M8_GNG_G3 → 0.2 GDP + PAS_chr1-1_0103_OG_M1_M8_GNG_G4 in the Golgi. PAS chr1-1 0103 OG M1 M8 GLNG Golgi N linked glycosylation II sec Mnn2pC complex, no gene assigned.
- 31 ATP + 31 H2O + PAS_chr1-1_0117 → 31 ADP + 31 Phosphate + 31 H+ + PAS_chr1-1_0117_misf in the endoplasmic reticulum. PAS chr1-1 0117 ERAD misfold sec Kar2p complex, no gene assigned.
- PAS_chr1-1_0117_misf → PAS_chr1-1_0117_misf_G1 in the endoplasmic reticulum. PAS_chr1-1_0117_ERAD2B, no gene assigned.
- PAS_chr1-1_0117_misf_G1 → PAS_chr1-1_0117_misf_G2 in the endoplasmic reticulum. PAS_chr1-1_0117_ER no real function3, no gene assigned.
- PAS_chr1-1_0117_misf_G2 → PAS_chr1-1_0117_misf_G3 in the endoplasmic reticulum. PAS_chr1-1_0117_ER no real function4, no gene assigned.
- PAS_chr1-1_0117_misf_G3 → PAS_chr1-1_0117_misf_G4 in the endoplasmic reticulum. PAS chr1-1 0117 GPImisfoldII, no gene assigned.
- PAS_chr1-1_0117_misf_G4 → PAS_chr1-1_0117_misf_G5 in the endoplasmic reticulum. PAS_chr1-1_0117_Survaliancecplx formation of misfoled protein_Yos9p_Hrd3p_Hrd1p_Usa1p_Der1p, no gene assigned.
- PAS_chr1-1_0117_misf → PAS_chr1-1_0117_misf2 in the endoplasmic reticulum. PAS_chr1-1_0117_cycle_accumulation, no gene assigned.
- 310 ATP + 310 H2O + PAS_chr1-1_0117_misf2 → 310 ADP + 310 Phosphate + 310 H+ + PAS_chr1-1_0117_misfolding_acc in the endoplasmic reticulum. PAS chr1-1 0117 cycle accumulation sec acc kar2p complex, no gene assigned.
- PAS_chr1-1_0117_misf_G6 → PAS_chr1-1_0117_misfolding in the cytoplasm. PAS chr1-1 0117 ERAD sec Dsk2p Rad23p Uba1p complex, no gene assigned.
- PAS_chr1-1_0117_misfolding → PAS_chr1-1_0117_subunit in the cytoplasm. PAS_chr1-1_0117_degradation_misfolding_c, no gene assigned.
- 1587 H2O + 1587 ATP + PAS_chr1-1_0117_subunit → 1587 H+ + 1587 Phosphate + 35 L-Glutamine + 64 L-Glutamate + 1587 ADP + 22 L-Methionine + 111 L-Serine + 97 L-Alanine + 80 L-Aspartate + 75 Glycine + 40 L-Asparagine + 60 L-Arginine + 18 L-Tryptophan + 57 L-Phenylalanine + 62 L-Lysine + 12 L-Tyrosine + 81 L-Threonine + 14 L-Cysteine + 133 L-Leucine + 23 L-Histidine + 103 L-Valine + 48 L-Proline + 87 L-Isoleucine in the cytoplasm. r_PAS_chr1-1_0117_subunit_degradation, no gene assigned.
- H2O + GTP + PAS_chr1-1_0117 → Phosphate + H+ + GDP + PAS_chr1-1_0117_COP_coated in the endoplasmic reticulum. PAS_chr1-1_0117_COPII_TransM_ERGL1B_sec_Sec12p_Sar1p_Sec23p_Sec24p_Bet1p_Bos1p_complex Pre budding complex forming for soluble proteins, no gene assigned.
- H2O + GTP + PAS_chr1-1_0117 → Phosphate + H+ + GDP + PAS_chr1-1_0117_COP_coated in the endoplasmic reticulum. PAS_chr1-1_0117_COPII_TransM_ERGL1B_sec_Sec12p_Sar1p_Shl23p_Lst1p_Bet1p_Bos1p_complex Pre budding complex forming for soluble proteins, no gene assigned.
- PAS_chr1-1_0117 → PAS_chr1-1_0117_mature in the Golgi. PAS_chr1-1_0117 Mature, no gene assigned.
- PAS_chr1-1_0124_peptide → PAS_chr1-1_0124_folding in the mitochondrion. PAS_chr1-1_0124 folding into m, no gene assigned.
- PAS_chr2-1_0456_folding [mitochondrion] + PAS_chr3_0808_folding [mitochondrion] + PAS_chr4_0120_folding [mitochondrion] + PAS_chr2-2_0366_folding [mitochondrion] + PAS_chr2-2_0235_folding [mitochondrion] + PAS_chr3_0585_folding [mitochondrion] + PAS_chr3_0619_folding [mitochondrion] + PAS_chr2-2_0462_folding [mitochondrion] + PAS_chr2-1_0359_folding [mitochondrion] + PAS_chr1-4_0575_folding [mitochondrion] + PAS_chr1-4_0371_folding [mitochondrion] + PAS_chr4_0535_folding [mitochondrion] + PAS_chr4_0355_folding [mitochondrion] + PAS_chr3_1188_folding [mitochondrion] + PAS_chr4_0142_folding [mitochondrion] + PAS_chr1-4_0039_folding [mitochondrion] + PAS_chr1-3_0210_folding [mitochondrion] + PAS_chr2-2_0169_folding [mitochondrion] + PAS_chr2-2_0035_folding [mitochondrion] + PAS_chr1-1_0172_folding [mitochondrion] + PAS_chr4_0960_folding [mitochondrion] + PAS_chr1-3_0117_folding [mitochondrion] + PAS_chr1-1_0124_folding [mitochondrion] + PAS_chr1-4_0274_folding [mitochondrion] + PAS_chr4_0245_folding [mitochondrion] + PAS_chr3_0104_folding [mitochondrion] + PAS_chr3_0907_folding [mitochondrion] + PAS_chr3_0911_folding [mitochondrion] + PAS_chr4_0283_folding [mitochondrion] + PAS_chr3_1199_folding [mitochondrion] → NADH2_u6mh_no_1_fwd_complex [cytoplasm]. NADH2_u6mh_no_1_fwd_complex_formation, no gene assigned.
- PAS_chr1-1_0124_folding → PAS_chr1-1_0124_misfolding in the mitochondrion. PAS_chr1-1_0124 Misfolding, no gene assigned.
- PAS_chr1-1_0124_misfolding → PAS_chr1-1_0124_subunit in the mitochondrion. PAS_chr1-1_0124 Misfolding, no gene assigned.
- PAS_chr1-1_0127_misfolding → PAS_chr1-1_0127_subunit in the cytoplasm. PAS_chr1-1_0127_degradation_misfolding_c, no gene assigned.
- 481 H2O + 481 ATP + PAS_chr1-1_0127_subunit → 481 H+ + 481 Phosphate + 6 L-Glutamine + 26 L-Glutamate + 481 ADP + 6 L-Methionine + 30 L-Serine + 28 L-Alanine + 25 L-Aspartate + 33 Glycine + 11 L-Asparagine + 8 L-Arginine + 4 L-Tryptophan + 11 L-Phenylalanine + 22 L-Lysine + 18 L-Tyrosine + 20 L-Threonine + 2 L-Cysteine + 40 L-Leucine + 11 L-Histidine + 35 L-Valine + 13 L-Proline + 22 L-Isoleucine in the cytoplasm. r_PAS_chr1-1_0127_subunit_degradation, no gene assigned.
- GDP-D-mannose + PAS_chr1-1_0127_M8 → GDP + PAS_chr1-1_0127_M8_GNG_G1 in the Golgi. PAS chr1-1 0127 M8 GLNG Golgi N linked glycosylation I sec Och1p complex, no gene assigned.
- 1.8 GDP-D-mannose + PAS_chr1-1_0127_M8_GNG_G1 → 1.8 GDP + PAS_chr1-1_0127_M8_GNG_G2 in the Golgi. PAS chr1-1 0127 M8 GLNG Golgi N linked glycosylation II sec MPOLI complex, no gene assigned.
- 6 GDP-D-mannose + PAS_chr1-1_0127_M8_GNG_G2 → 6 GDP + PAS_chr1-1_0127_M8_GNG_G3 in the Golgi. PAS chr1-1 0127 M8 GLNG Golgi N linked glycosylation III sec MPoLII complex, no gene assigned.
- 0.2 GDP-D-mannose + PAS_chr1-1_0127_M8_GNG_G3 → 0.2 GDP + PAS_chr1-1_0127_M8_GNG_G4 in the Golgi. PAS chr1-1 0127 M8 GLNG Golgi N linked glycosylation II sec Mnn2pA complex, no gene assigned.
- PAS_chr1-1_0127_M8_GNG_G4 → PAS_chr1-1_0127_M8_GNG_G4_mature in the Golgi. PAS_chr1-1_0127_M8_GNG_G4 Mature, no gene assigned.
- 0.2 GDP-D-mannose + PAS_chr1-1_0127_M8_GNG_G3 → 0.2 GDP + PAS_chr1-1_0127_M8_GNG_G4 in the Golgi. PAS chr1-1 0127 M8 GLNG Golgi N linked glycosylation II sec Mnn2pB complex, no gene assigned.
- 0.2 GDP-D-mannose + PAS_chr1-1_0127_M8_GNG_G3 → 0.2 GDP + PAS_chr1-1_0127_M8_GNG_G4 in the Golgi. PAS chr1-1 0127 M8 GLNG Golgi N linked glycosylation II sec Mnn2pC complex, no gene assigned.
- PAS_chr1-1_0129_peptide → PAS_chr1-1_0129_folding in the mitochondrion. PAS_chr1-1_0129 folding into m, no gene assigned.
- PAS_chr1-1_0129_folding → PAS_chr1-1_0129_misfolding in the mitochondrion. PAS_chr1-1_0129 Misfolding, no gene assigned.
- PAS_chr1-1_0129_misfolding → PAS_chr1-1_0129_subunit in the mitochondrion. PAS_chr1-1_0129 Misfolding, no gene assigned.
- PAS_chr1-1_0155_peptide → PAS_chr1-1_0155_folding in the nucleus. PAS_chr1-1_0155 folding into n, no gene assigned.
- PAS_chr1-1_0155_folding → PAS_chr1-1_0155_misfolding in the nucleus. PAS_chr1-1_0155 Misfolding, no gene assigned.
- PAS_chr1-1_0155_misfolding → PAS_chr1-1_0155_subunit in the nucleus. PAS_chr1-1_0155 Misfolding, no gene assigned.
- 7 ATP + 7 H2O + PAS_chr1-1_0158 → 7 ADP + 7 Phosphate + 7 H+ + PAS_chr1-1_0158_misf in the endoplasmic reticulum. PAS chr1-1 0158 ERAD misfold sec Kar2p complex, no gene assigned.
- PAS_chr1-1_0158_misf → PAS_chr1-1_0158_misf_G1 in the endoplasmic reticulum. PAS_chr1-1_0158_ERAD2B, no gene assigned.
- PAS_chr1-1_0158_misf_G1 → PAS_chr1-1_0158_misf_G2 in the endoplasmic reticulum. PAS_chr1-1_0158_ER no real function3, no gene assigned.
- PAS_chr1-1_0158_misf_G2 → PAS_chr1-1_0158_misf_G3 in the endoplasmic reticulum. PAS_chr1-1_0158_ER no real function4, no gene assigned.
- PAS_chr1-1_0158_misf_G3 → PAS_chr1-1_0158_misf_G4 in the endoplasmic reticulum. PAS chr1-1 0158 GPImisfoldII, no gene assigned.
- PAS_chr1-1_0158_misf_G4 → PAS_chr1-1_0158_misf_G5 in the endoplasmic reticulum. PAS_chr1-1_0158_Survaliancecplx formation of misfoled protein_Yos9p_Hrd3p_Hrd1p_Usa1p_Der1p, no gene assigned.
- PAS_chr1-1_0158_misf → PAS_chr1-1_0158_misf2 in the endoplasmic reticulum. PAS_chr1-1_0158_cycle_accumulation, no gene assigned.
- 70 ATP + 70 H2O + PAS_chr1-1_0158_misf2 → 70 ADP + 70 Phosphate + 70 H+ + PAS_chr1-1_0158_misfolding_acc in the endoplasmic reticulum. PAS chr1-1 0158 cycle accumulation sec acc kar2p complex, no gene assigned.
- PAS_chr1-1_0158_misf_G6 → PAS_chr1-1_0158_misfolding in the cytoplasm. PAS chr1-1 0158 ERAD sec Dsk2p Rad23p Uba1p complex, no gene assigned.
- PAS_chr1-1_0158_misfolding → PAS_chr1-1_0158_subunit in the cytoplasm. PAS_chr1-1_0158_degradation_misfolding_c, no gene assigned.
- 341 H2O + 341 ATP + PAS_chr1-1_0158_subunit → 341 H+ + 341 Phosphate + 7 L-Glutamine + 10 L-Glutamate + 341 ADP + 9 L-Methionine + 16 L-Serine + 31 L-Alanine + 6 L-Aspartate + 27 Glycine + 16 L-Asparagine + 6 L-Arginine + 6 L-Tryptophan + 22 L-Phenylalanine + 7 L-Lysine + 8 L-Tyrosine + 18 L-Threonine + 4 L-Cysteine + 24 L-Leucine + 7 L-Histidine + 22 L-Valine + 8 L-Proline + 10 L-Isoleucine in the cytoplasm. r_PAS_chr1-1_0158_subunit_degradation, no gene assigned.
- H2O + GTP + PAS_chr1-1_0158 → Phosphate + H+ + GDP + PAS_chr1-1_0158_COP_coated in the endoplasmic reticulum. PAS_chr1-1_0158_COPII_TransM_ERGL1B_sec_Sec12p_Sar1p_Sec23p_Sec24p_Bet1p_Bos1p_complex Pre budding complex forming for soluble proteins, no gene assigned.
- H2O + GTP + PAS_chr1-1_0158 → Phosphate + H+ + GDP + PAS_chr1-1_0158_COP_coated in the endoplasmic reticulum. PAS_chr1-1_0158_COPII_TransM_ERGL1B_sec_Sec12p_Sar1p_Shl23p_Lst1p_Bet1p_Bos1p_complex Pre budding complex forming for soluble proteins, no gene assigned.
- PAS_chr1-1_0158 → PAS_chr1-1_0158_mature in the Golgi. PAS_chr1-1_0158 Mature, no gene assigned.
- PAS_chr1-1_0169_peptide → PAS_chr1-1_0169_folding in the mitochondrion. PAS_chr1-1_0169 folding into m, no gene assigned.
- PAS_chr1-1_0169_folding → PAS_chr1-1_0169_misfolding in the mitochondrion. PAS_chr1-1_0169 Misfolding, no gene assigned.
- PAS_chr1-1_0169_misfolding → PAS_chr1-1_0169_subunit in the mitochondrion. PAS_chr1-1_0169 Misfolding, no gene assigned.
- 2.875 ATP + 2.875 H2O + PAS_chr1-1_0172 → 2.875 ADP + 2.875 Phosphate + 2.875 H+ + PAS_chr1-1_0172_Kar2ATPcplx in the endoplasmic reticulum. PAS_chr1-1_0172_DSB_PDI_BIP_NEFS_complex Formation of folding complex with Kar2ATP and disulfide bond formation, no gene assigned.
- 2 PDI-ox + PAS_chr1-1_0172_Kar2ATPcplx → 2 PDI + PAS_chr1-1_0172_DSB in the endoplasmic reticulum. PAS_chr1-1_0172_DSB_PDI_II_PDI1_ERV2_Ero1p_complex Formation of folding complex with Kar2ATP and disulfide bond formation, no gene assigned.
- 3 ATP + 3 H2O + PAS_chr1-1_0172_DSB → 3 ADP + 3 Phosphate + 3 H+ + PAS_chr1-1_0172_DSB_misf in the endoplasmic reticulum. PAS chr1-1 0172 DSB ERAD misfold sec Kar2p complex, no gene assigned.
- 4 Reduced glutathione + PAS_chr1-1_0172_DSB_misf → 4 H+ + 2 Oxidized glutathione + PAS_chr1-1_0172_DSB_misf_G1 in the endoplasmic reticulum. PAS chr1-1 0172 DSB ERAD2A sec Pdi1p complex, no gene assigned.
- PAS_chr1-1_0172_DSB_misf_G1 → PAS_chr1-1_0172_DSB_misf_G2 in the endoplasmic reticulum. PAS_chr1-1_0172_DSB_ER no real function3, no gene assigned.
- PAS_chr1-1_0172_DSB_misf_G2 → PAS_chr1-1_0172_DSB_misf_G3 in the endoplasmic reticulum. PAS_chr1-1_0172_DSB_ER no real function4, no gene assigned.
- PAS_chr1-1_0172_DSB_misf_G3 → PAS_chr1-1_0172_DSB_misf_G4 in the endoplasmic reticulum. PAS chr1-1 0172 DSB GPImisfoldII, no gene assigned.
- PAS_chr1-1_0172_DSB_misf_G4 → PAS_chr1-1_0172_DSB_misf_G5 in the endoplasmic reticulum. PAS_chr1-1_0172_DSB_Survaliancecplx formation of misfoled protein_Yos9p_Hrd3p_Hrd1p_Usa1p_Der1p, no gene assigned.
- 20 Oxygen + 40 Reduced glutathione + PAS_chr1-1_0172_DSB_misf → 20 H2O2 + 20 Oxidized glutathione + PAS_chr1-1_0172_DSB_misf2 in the endoplasmic reticulum. PAS chr1-1 0172 DSB cycle accumulation sec pdi1p ero1p complex, no gene assigned.
- 30 ATP + 30 H2O + PAS_chr1-1_0172_DSB_misf2 → 30 ADP + 30 Phosphate + 30 H+ + PAS_chr1-1_0172_DSB_misfolding_acc in the endoplasmic reticulum. PAS chr1-1 0172 DSB cycle accumulation sec acc kar2p complex, no gene assigned.
- H2O + GTP + PAS_chr1-1_0172_DSB → Phosphate + H+ + GDP + PAS_chr1-1_0172_DSB_COP_coated in the endoplasmic reticulum. PAS_chr1-1_0172_DSB_s_COPII_normal_ERGL1A_sec_Sec12p_Sar1p_Sec23p_Sec24p_Erv29p_Bet1p_Bos1p_complex Pre budding complex forming for soluble proteins, no gene assigned.
- H2O + GTP + PAS_chr1-1_0172_DSB → Phosphate + H+ + GDP + PAS_chr1-1_0172_DSB_COP_coated in the endoplasmic reticulum. PAS_chr1-1_0172_DSB_s_COPII_normal_ERGL1A_sec_Sec12p_Sar1p_Shl23p_Lst1p_Erv29p_Bet1p_Bos1p_complex Pre budding complex forming for soluble proteins, no gene assigned.
- Oxygen + PDI → H2O2 + PDI-ox in the endoplasmic reticulum. PDI_reoxidation_ERO1, no gene assigned.
- 2 Reduced glutathione + PDI-ox → Oxidized glutathione + PDI in the endoplasmic reticulum. PDI_reoxidation_GSSG, no gene assigned.
- PDI-ox + PAS_chr1-1_0447_Kar2ATPcplx → PDI + PAS_chr1-1_0447_DSB in the endoplasmic reticulum. PAS_chr1-1_0447_DSB_PDI_II_PDI1_ERV2_Ero1p_complex Formation of folding complex with Kar2ATP and disulfide bond formation, no gene assigned.
- 2 Dolichyl phosphate D-mannose + PAS_chr1-1_0447_DSB → 2 Dolichyl phosphate + PAS_chr1-1_0447_DSB_OG_M1 in the endoplasmic reticulum. PAS_chr1-1_0447_DSB_OG_EROG_Pmt2p_Pmt5p_Pmt1p_Pmt6p_Pmt4p_complex ER O-glycosylation, no gene assigned.
- 4 PDI-ox + PAS_chr2-1_0103_Kar2ATPcplx → 4 PDI + PAS_chr2-1_0103_DSB in the endoplasmic reticulum. PAS_chr2-1_0103_DSB_PDI_II_PDI1_ERV2_Ero1p_complex Formation of folding complex with Kar2ATP and disulfide bond formation, no gene assigned.
- PDI-ox + PAS_chr2-1_0753_Kar2ATPcplx → PDI + PAS_chr2-1_0753_DSB in the endoplasmic reticulum. PAS_chr2-1_0753_DSB_PDI_II_PDI1_ERV2_Ero1p_complex Formation of folding complex with Kar2ATP and disulfide bond formation, no gene assigned.
- 2 (Glc)3(GlcNAc)2(Man)9(PP-Dol)1 + PAS_chr2-1_0753_DSB → 2 Dolichyl phosphate + PAS_chr2-1_0753_DSB_G3M9 in the endoplasmic reticulum. PAS_chr2-1_0753_DSB_ERNG_NG_OSTC_complex ER N-glycosylation, no gene assigned.
- 2 H2O + PAS_chr2-1_0753_DSB_G3M9 → 2 D-Glucose + PAS_chr2-1_0753_DSB_G2M9 in the endoplasmic reticulum. PAS_chr2-1_0753_DSB_ERNG_FLI_NG_Cwh41p_complex ER Glycan trimming I, no gene assigned.
- 2 H2O + PAS_chr2-1_0753_DSB_G2M9 → 2 D-Glucose + PAS_chr2-1_0753_DSB_G1M9 in the endoplasmic reticulum. PAS_chr2-1_0753_DSB_ERNG_FLII_NG_Rot2p_complex ER Glycan trimming II, no gene assigned.
- 2 H2O + PAS_chr2-1_0753_DSB_G1M9 → 2 D-Glucose + PAS_chr2-1_0753_DSB_M9 in the endoplasmic reticulum. PAS_chr2-1_0753_DSB_ERNG_FLIII_NG_Rot2p_complex ER Glycan trimming III, no gene assigned.
- 2 H2O + PAS_chr2-1_0753_DSB_M9 → 2 D-Mannose + PAS_chr2-1_0753_DSB_M8 in the endoplasmic reticulum. PAS_chr2-1_0753_DSB_ERNG_FLIV_NG_Mns1p_complex ER demanosylation I, no gene assigned.
- H2O + GTP + PAS_chr2-1_0753_DSB_M8 → Phosphate + H+ + GDP + PAS_chr2-1_0753_DSB_M8_COP_coated in the endoplasmic reticulum. PAS_chr2-1_0753_DSB_M8_COPII_TransM_ERGL1B_sec_Sec12p_Sar1p_Sec23p_Sec24p_Bet1p_Bos1p_complex Pre budding complex forming for soluble proteins, no gene assigned.
- H2O + GTP + PAS_chr2-1_0753_DSB_M8 → Phosphate + H+ + GDP + PAS_chr2-1_0753_DSB_M8_COP_coated in the endoplasmic reticulum. PAS_chr2-1_0753_DSB_M8_COPII_TransM_ERGL1B_sec_Sec12p_Sar1p_Shl23p_Lst1p_Bet1p_Bos1p_complex Pre budding complex forming for soluble proteins, no gene assigned.
- 13 ATP + 13 H2O + PAS_chr2-1_0753_DSB_M9 → 13 ADP + 13 Phosphate + 13 H+ + PAS_chr2-1_0753_DSB_M9_misf in the endoplasmic reticulum. PAS chr2-1 0753 DSB M9 ERAD misfold sec Kar2p complex, no gene assigned.
- 2 Reduced glutathione + PAS_chr2-1_0753_DSB_M9_misf → 2 H+ + Oxidized glutathione + PAS_chr2-1_0753_DSB_M9_misf_G1 in the endoplasmic reticulum. PAS chr2-1 0753 DSB M9 ERAD2A sec Pdi1p complex, no gene assigned.
- 2 H2O + PAS_chr2-1_0753_DSB_M9_misf_G1 → 2 D-Mannose + PAS_chr2-1_0753_DSB_M9_misf_G2 in the endoplasmic reticulum. PAS_chr2-1_0753_DSB_M9_ER demanosylation_s_ERAD3A_sec_Mns1p_complex, no gene assigned.
- 2 H2O + PAS_chr2-1_0753_DSB_M9_misf_G2 → 2 D-Mannose + PAS_chr2-1_0753_DSB_M9_misf_G3 in the endoplasmic reticulum. PAS_chr2-1_0753_DSB_M9_ERNG_FL_NG_Htm1p_Pdi1P complex ER demanosylation, no gene assigned.
- PAS_chr2-1_0753_DSB_M9_misf_G3 → PAS_chr2-1_0753_DSB_M9_misf_G4 in the endoplasmic reticulum. PAS chr2-1 0753 DSB M9 GPImisfoldII, no gene assigned.
- PAS_chr2-1_0753_DSB_M9_misf_G4 → PAS_chr2-1_0753_DSB_M9_misf_G5 in the endoplasmic reticulum. PAS chr2-1 0753 DSB M9 sec Ubc6p Ubc7p Hrd1p Hrd3p Der1p complex, no gene assigned.
- PAS_chr2-1_0753_DSB_M9_misf_G4 → PAS_chr2-1_0753_DSB_M9_misf_G5 in the endoplasmic reticulum. PAS chr2-1 0753 DSB M9 ERADM2 sec Ubc6p Ubc7p Doa10p complex, no gene assigned.
- 10 Oxygen + 20 Reduced glutathione + PAS_chr2-1_0753_DSB_M9_misf → 10 H2O2 + 10 Oxidized glutathione + PAS_chr2-1_0753_DSB_M9_misf2 in the endoplasmic reticulum. PAS chr2-1 0753 DSB M9 cycle accumulation sec pdi1p ero1p complex, no gene assigned.